One subsystem of Model Exported from COBRA Toolbox (hongzhonglu/yeast_GEM_multi_omics_analysis), a genome-scale metabolic model of Saccharomyces cerevisiae S288C: 24 reactions.

1. diglyceride (1-16:0, 2-16:1) transport, ER membrane-Golgi membrane
   diglyceride (1-16:0, 2-16:1) (s_2967) ⇌ diglyceride (1-16:0, 2-16:1) (s_2996)  (cytoplasm)

2. diglyceride (1-16:1, 2-16:1) transport, ER membrane-Golgi membrane
   diglyceride (1-16:1, 2-16:1) (s_2969) ⇌ diglyceride (1-16:1, 2-16:1) (s_3000)  (cytoplasm)

3. diglyceride (1-18:0, 2-16:1) transport, ER membrane-Golgi membrane
   diglyceride (1-18:0, 2-16:1) (s_2971) ⇌ diglyceride (1-18:0, 2-16:1) (s_3004)  (cytoplasm)

4. diglyceride (1-18:1, 2-16:1) transport, ER membrane-Golgi membrane
   diglyceride (1-18:1, 2-16:1) (s_2973) ⇌ diglyceride (1-18:1, 2-16:1) (s_3008)  (cytoplasm)

5. diglyceride (1-16:0, 2-18:1) transport, ER membrane-Golgi membrane
   diglyceride (1-16:0, 2-18:1) (s_2968) ⇌ diglyceride (1-16:0, 2-18:1) (s_2998)  (cytoplasm)

6. diglyceride (1-16:1, 2-18:1) transport, ER membrane-Golgi membrane
   diglyceride (1-16:1, 2-18:1) (s_2970) ⇌ diglyceride (1-16:1, 2-18:1) (s_3002)  (cytoplasm)

7. diglyceride (1-18:0, 2-18:1) transport, ER membrane-Golgi membrane
   diglyceride (1-18:0, 2-18:1) (s_2972) ⇌ diglyceride (1-18:0, 2-18:1) (s_3006)  (cytoplasm)

8. diglyceride (1-18:1, 2-18:1) transport, ER membrane-Golgi membrane
   diglyceride (1-18:1, 2-18:1) (s_2974) ⇌ diglyceride (1-18:1, 2-18:1) (s_3010)  (cytoplasm)

9. phosphatidate (1-16:0, 2-16:1) transport, ER membrane-Golgi membrane
   phosphatidate (1-16:0, 2-16:1) (s_2954) ⇌ phosphatidate (1-16:0, 2-16:1) (s_2993)  (cytoplasm)

10. phosphatidate (1-16:1, 2-16:1) transport, ER membrane-Golgi membrane
   phosphatidate (1-16:1, 2-16:1) (s_2956) ⇌ phosphatidate (1-16:1, 2-16:1) (s_2999)  (cytoplasm)

11. phosphatidate (1-18:0, 2-16:1) transport, ER membrane-Golgi membrane
   phosphatidate (1-18:0, 2-16:1) (s_2958) ⇌ phosphatidate (1-18:0, 2-16:1) (s_3003)  (cytoplasm)

12. phosphatidate (1-18:1, 2-16:1) transport, ER membrane-Golgi membrane
   phosphatidate (1-18:1, 2-16:1) (s_2960) ⇌ phosphatidate (1-18:1, 2-16:1) (s_3007)  (cytoplasm)

13. phosphatidate (1-16:0, 2-18:1) transport, ER membrane-Golgi membrane
   phosphatidate (1-16:0, 2-18:1) (s_2955) ⇌ phosphatidate (1-16:0, 2-18:1) (s_2997)  (cytoplasm)

14. phosphatidate (1-16:1, 2-18:1) transport, ER membrane-Golgi membrane
   phosphatidate (1-16:1, 2-18:1) (s_2957) ⇌ phosphatidate (1-16:1, 2-18:1) (s_3001)  (cytoplasm)

15. phosphatidate (1-18:0, 2-18:1) transport, ER membrane-Golgi membrane
   phosphatidate (1-18:0, 2-18:1) (s_2959) ⇌ phosphatidate (1-18:0, 2-18:1) (s_3005)  (cytoplasm)

16. phosphatidate (1-18:1, 2-18:1) transport, ER membrane-Golgi membrane
   phosphatidate (1-18:1, 2-18:1) (s_2961) ⇌ phosphatidate (1-18:1, 2-18:1) (s_3009)  (cytoplasm)

17. 1-phosphatidyl-1D-myo-inositol (1-16:0, 2-16:1) transport, ER membrane-Golgi membrane
   1-phosphatidyl-1D-myo-inositol (1-16:0, 2-16:1) (s_3118) ⇌ 1-phosphatidyl-1D-myo-inositol (1-16:0, 2-16:1) (s_3358)  (cytoplasm)

18. 1-phosphatidyl-1D-myo-inositol (1-16:1, 2-16:1) transport, ER membrane-Golgi membrane
   1-phosphatidyl-1D-myo-inositol (1-16:1, 2-16:1) (s_3119) ⇌ 1-phosphatidyl-1D-myo-inositol (1-16:1, 2-16:1) (s_3362)  (cytoplasm)

19. 1-phosphatidyl-1D-myo-inositol (1-18:0, 2-16:1) transport, ER membrane-Golgi membrane
   1-phosphatidyl-1D-myo-inositol (1-18:0, 2-16:1) (s_3120) ⇌ 1-phosphatidyl-1D-myo-inositol (1-18:0, 2-16:1) (s_3364)  (cytoplasm)

20. 1-phosphatidyl-1D-myo-inositol (1-18:1, 2-16:1) transport, ER membrane-Golgi membrane
   1-phosphatidyl-1D-myo-inositol (1-18:1, 2-16:1) (s_3121) ⇌ 1-phosphatidyl-1D-myo-inositol (1-18:1, 2-16:1) (s_3366)  (cytoplasm)

21. 1-phosphatidyl-1D-myo-inositol (1-16:0, 2-18:1) transport, ER membrane-Golgi membrane
   1-phosphatidyl-1D-myo-inositol (1-16:0, 2-18:1) (s_3122) ⇌ 1-phosphatidyl-1D-myo-inositol (1-16:0, 2-18:1) (s_3368)  (cytoplasm)

22. 1-phosphatidyl-1D-myo-inositol (1-16:1, 2-18:1) transport, ER membrane-Golgi membrane
   1-phosphatidyl-1D-myo-inositol (1-16:1, 2-18:1) (s_3123) ⇌ 1-phosphatidyl-1D-myo-inositol (1-16:1, 2-18:1) (s_3370)  (cytoplasm)

23. 1-phosphatidyl-1D-myo-inositol (1-18:0, 2-18:1) transport, ER membrane-Golgi membrane
   1-phosphatidyl-1D-myo-inositol (1-18:0, 2-18:1) (s_3124) ⇌ 1-phosphatidyl-1D-myo-inositol (1-18:0, 2-18:1) (s_3372)  (cytoplasm)

24. 1-phosphatidyl-1D-myo-inositol (1-18:1, 2-18:1) transport, ER membrane-Golgi membrane
   1-phosphatidyl-1D-myo-inositol (1-18:1, 2-18:1) (s_3125) ⇌ 1-phosphatidyl-1D-myo-inositol (1-18:1, 2-18:1) (s_3374)  (cytoplasm)

Subsystem: Transport [erm, gm]